Glycine, serine and threonine metabolism in Streptococcus sobrinus
Subsystem of 1310.5 (emmamglass/ProbioticsAndWomensHealth), a genome-scale metabolic model of Streptococcus sobrinus. It holds 17 reactions and 19 genes.
The model file names no subsystems; reactions are grouped by the subsystem or pathway that their identifiers have in BiGG, VMH, KEGG or MetaCyc, so a group may be only a fragment of its pathway.
Identifiers like ssob:DK181_09340 are KEGG genes, often of other species, which seem to stand in for this genome's matching genes.

1. Aspartate Kinase, EC 2.7.2.4
   L-Aspartate + ATP <=> 4-Phospho-L-aspartate + ADP  (cytosol)
   Genes: ssob:DK181_09340

2. Aspartate-Semialdehyde Dehydrogenase, EC 1.2.1.11
   NADPH + H+ + 4-Phospho-L-aspartate <=> L-Aspartate4-semialdehyde + NADP + Phosphate  (cytosol)
   Genes: ssob:DK181_06165 or kci:CKCE_0405

3. Homoserine Dehydrogenase, EC 1.1.1.3
   NAD + L-Homoserine <=> NADH + H+ + L-Aspartate4-semialdehyde  (cytosol)
   Genes: ssob:DK181_05430

4. Homoserine Dehydrogenase, EC 1.1.1.3
   NADP + L-Homoserine <=> NADPH + H+ + L-Aspartate4-semialdehyde  (cytosol)
   Genes: ssob:DK181_05430

5. L-O-Phosphoserine phosphohydrolase, EC 3.1.3.3
   phosphoserine + H2O => Phosphate + L-Serine  (cytosol)
   Genes: ave:Arcve_1074 or ssob:DK181_04445

6. Tryptophan Synthase, EC 4.2.1.20
   L-Serine + Indoleglycerol phosphate <=> H2O + L-Tryptophan + Glyceraldehyde3-phosphate  (cytosol)
   Genes: ssob:DK181_03115 or ssob:DK181_03110

7. 5,10-Methylenetetrahydrofolate:glycine hydroxymethyltransferase, EC 2.1.2.1
   L-Serine + Tetrahydrofolate <=> H2O + Glycine + 5-10-Methylenetetrahydrofolate  (cytosol)
   Genes: ssob:DK181_05235

8. Rxn0-5234.M.Chlamyexp.L-Allo-Threonine, EC 4.1.2.48, 4.1.2.49, 4.1.2.5
   L-Allothreonine <=> Glycine + Acetaldehyde  (cytosol)
   Genes: ssob:DK181_01625

9. Threonine Aldolase, EC 4.1.2.5
   L-Threonine <=> Glycine + Acetaldehyde  (cytosol)
   Genes: ssob:DK181_01625

10. L-Serine Ammonia-Lyase, EC 4.2.1.13, 4.3.1.17, 4.3.1.19
   L-Serine => NH3 + Pyruvate  (cytosol)
   Genes: ssob:DK181_01155

11. R09800, EC 3.5.4.44
   Ectoine + H2O <=> (2S)-2-acetamido-4-aminobutanoate  (cytosol)
   Genes: vil:CFK37_11340 or palg:HFP57_02005

12. ATP:L-homoserine O-phosphotransferase, EC 2.7.1.39
   ATP + L-Homoserine => O-Phospho-L-homoserine + ADP + H+  (cytosol)
   Genes: ssob:DK181_05425 or hsw:Hsw_PA0101

13. O-Phospho-L-homoserine phospho-lyase (adding water), EC 4.2.3.1, 4.2.99.2
   H2O + O-Phospho-L-homoserine => Phosphate + L-Threonine  (cytosol)
   Genes: ssob:DK181_00545

14. L-serine dehydratase, EC 4.3.1.19
   L-Threonine => NH3 + 2-Oxobutyrate  (cytosol)
   Genes: ssob:DK181_01155

15. 3Php Transaminase, EC 2.6.1.52
   2-Oxoglutarate + phosphoserine <=> 3-Phosphonooxypyruvate + L-Glutamate  (cytosol)
   Genes: ssob:DK181_02535

16. Phosphoglycerate Dehydrogenase, EC 1.1.1.95
   NAD + 3-Phosphoglycerate <=> NADH + H+ + 3-Phosphonooxypyruvate  (cytosol)
   Genes: ssob:DK181_02545

17. dihydrolipoylprotein:NAD+ oxidoreductase, EC 1.8.1.4
   Dihydrolipolprotein + NAD <=> Lipoylprotein + NADH + H+  (cytosol)
   Genes: ssob:DK181_07155